Inositol phosphate metabolism - Aeromonas sp. 1805
KEGG pathway aerz00562
Organism: Aeromonas sp. 1805 (Prokaryotes > Bacteria > other Gammaproteobacteria > Aeromonas)
Derived from the reference map by orthology, which does not show that the pathway is active here.
Class: Metabolism > Carbohydrate metabolism

[Reactions]
1D-myo-Inositol 3-phosphate => myo-Inositol. 1D-myo-Inositol 3-phosphate + H2O <=> myo-Inositol + Orthophosphate (R01187, EC 3.1.3.25). Catalysed by myo-inositol-1(or 4)-monophosphatase: suhB (E5E96_16175).
Inositol 1-phosphate => myo-Inositol. Inositol 1-phosphate + H2O <=> myo-Inositol + Orthophosphate (R01185, EC 3.1.3.25). Catalysed by myo-inositol-1(or 4)-monophosphatase: suhB.
3-Oxopropanoate => Acetyl-CoA. 3-Oxopropanoate + CoA + NAD+ <=> Acetyl-CoA + CO2 + NADH + H+ (R00705, EC 1.2.1.18, 1.2.1.27). Catalysed by malonate-semialdehyde dehydrogenase (acetylating) / methylmalonate-semialdehyde dehydrogenase: E5E96_08440, E5E96_19665.
3-Oxopropanoate => Acetyl-CoA. 3-Oxopropanoate + CoA + NADP+ <=> Acetyl-CoA + CO2 + NADPH + H+ (R00706, EC 1.2.1.18). Catalysed by malonate-semialdehyde dehydrogenase (acetylating) / methylmalonate-semialdehyde dehydrogenase: E5E96_08440, E5E96_19665.
Glycerone phosphate => D-Glyceraldehyde 3-phosphate. D-Glyceraldehyde 3-phosphate <=> Glycerone phosphate (R01015, EC 5.3.1.1). Catalysed by triosephosphate isomerase (TIM): E5E96_02065, E5E96_18010.
myo-Inositol 4-phosphate => myo-Inositol. myo-Inositol 4-phosphate + H2O <=> myo-Inositol + Orthophosphate (R01186, EC 3.1.3.25). Catalysed by myo-inositol-1(or 4)-monophosphatase: suhB.
